# Cardiolipin Biosynthesis CL(i-14:0/i-16:0/i-17:0/i-15:0) (SMP0063162, PW064121)

Organism: Homo sapiens
Category: Disease

## Description
Cardiolipin (CL) is an important component of the inner mitochondrial membrane where it constitutes about 20% of the total lipid composition. It is essential for the optimal function of numerous enzymes that are involved in mitochondrial energy metabolism. (Wikipedia) Cardiolipin biosynthesis occurs mainly in the mitochondria, but there also exists an alternative synthesis route for CDP-diacylglycerol that takes place in the endoplasmic reticulum. This second route may supplement this pathway. All membrane-localized enzymes are coloured dark green in the image. First, dihydroxyacetone phosphate (or glycerone phosphate) from glycolysis is used by the cytosolic enzyme glycerol-3-phosphate dehydrogenase [NAD(+)] to synthesize sn-glycerol 3-phosphate. Second, the mitochondrial outer membrane enzyme glycerol-3-phosphate acyltransferase esterifies an acyl-group to the sn-1 position of sn-glycerol 3-phosphate to form 1-acyl-sn-glycerol 3-phosphate (lysophosphatidic acid or LPA). Third, the enzyme 1-acyl-sn-glycerol-3-phosphate acyltransferase converts LPA into phosphatidic acid (PA or 1,2-diacyl-sn-glycerol 3-phosphate) by esterifying an acyl-group to the sn-2 position of the glycerol backbone. PA is then transferred to the inner mitochondrial membrane to continue cardiolipin synthesis. Fourth, magnesium-dependent phosphatidate cytidylyltransferase catalyzes the conversion of PA into CDP-diacylglycerol. Fifth, CDP-diacylglycerol--glycerol-3-phosphate 3-phosphatidyltransferase synthesizes phosphatidylglycerophosphate (PGP). Sixth, phosphatidylglycerophosphatase and protein-tyrosine phosphatase dephosphorylates PGP to form phosphatidylglycerol (PG). Last, cardiolipin synthase catalyzes the synthesis of cardiolipin by transferring a phosphatidyl group from a second CDP-diacylglycerol to PG. It requires a divalent metal cation cofactor. Newly synthesized cardiolipins undergo remodeling, a process carried out by the enzyme tafazzin. A mutated tafazzin gene disrupts this post-synthetic remodeling and causes Barth syndrome (BTHS), an X-linked human disease (PMID: 16973164). BTHS patients seem to lack acyl specificity and consequently, many potential cardiolipin species can exist (PMID: 16226238).

## Proteins
Phosphatidate cytidylyltransferase 2 (CDS2, O95674); Cardiolipin synthase (CRLS1, Q9UJA2); CDP-diacylglycerol--glycerol-3-phosphate 3-phosphatidyltransferase, mitochondrial (PGS1, Q32NB8); Glycerol-3-phosphate acyltransferase 1, mitochondrial (GPAM, Q9HCL2); Glycerol-3-phosphate dehydrogenase [NAD(+)], cytoplasmic (GPD1, P21695); Phosphatidylglycerophosphatase and protein-tyrosine phosphatase 1 (PTPMT1, Q8WUK0); 1-acyl-sn-glycerol-3-phosphate acyltransferase epsilon (AGPAT5, Q9NUQ2)

## Metabolites
CDP-DG(i-14:0/i-16:0); CDP-DG(i-17:0/i-15:0); CL(i-14:0/i-16:0/i-17:0/i-15:0); Coenzyme A; Cytidine monophosphate; Cytidine triphosphate; Dihydroxyacetone phosphate; Glycerol 3-phosphate; Hydrogen Ion; Isohexadecanoyl-CoA; Isotetradecanoyl-CoA; LPA(i-14:0/0:0); NAD; NADH; PA(i-14:0/i-16:0); PG(i-14:0/i-16:0); PGP(i-14:0/i-16:0); Phosphate; Pyrophosphate; Water

## Steps
1. NADH + Dihydroxyacetone phosphate + Hydrogen Ion => NAD + Glycerol 3-phosphate; enzyme: Glycerol-3-phosphate dehydrogenase [NAD(+)], cytoplasmic (GPD1)
2. Isotetradecanoyl-CoA + Glycerol 3-phosphate => Coenzyme A + LPA(i-14:0/0:0); enzyme: Glycerol-3-phosphate acyltransferase 1, mitochondrial (GPAM)
3. LPA(i-14:0/0:0) + Isohexadecanoyl-CoA => Coenzyme A + PA(i-14:0/i-16:0); enzyme: 1-acyl-sn-glycerol-3-phosphate acyltransferase epsilon (AGPAT5)
4. Cytidine triphosphate + PA(i-14:0/i-16:0) => CDP-DG(i-14:0/i-16:0) + Pyrophosphate; enzyme: Phosphatidate cytidylyltransferase 2 (CDS2); EC 2.7.7.41
5. CDP-DG(i-14:0/i-16:0) + Glycerol 3-phosphate => Cytidine monophosphate + PGP(i-14:0/i-16:0); enzyme: CDP-diacylglycerol--glycerol-3-phosphate 3-phosphatidyltransferase, mitochondrial (PGS1); EC 2.7.8.5
6. Water + PGP(i-14:0/i-16:0) => PG(i-14:0/i-16:0) + Phosphate; enzyme: Phosphatidylglycerophosphatase and protein-tyrosine phosphatase 1 (PTPMT1)
7. CDP-DG(i-17:0/i-15:0) + PG(i-14:0/i-16:0) => Cytidine monophosphate + CL(i-14:0/i-16:0/i-17:0/i-15:0); enzyme: Cardiolipin synthase (CRLS1)

## Linked pathways
Glycolysis via Dihydroxyacetone phosphate

## References
PMID 16678169, PMID 21173190, PMID 22409430, PMID 18238778, PMID 16460752, PMID 24549054, PMID 7772607, PMID 14702039, PMID 17974005